MetaCyc:glycolysis I (from glucose 6-phosphate) in an organism or community that the file does not name
Subsystem of Model Exported from COBRA Toolbox (emilpaulitz/PCM), a genome-scale metabolic model of an organism or community that the file does not name. It holds 30 reactions and 18 genes.

1. Pyr kinase, EC 2.7.1.40
   Adenosine 5-diphosphate + Phosphoenolpyruvate + H+, proton + 0.00453322 prot_G00300 + 0.00471225 prot_G00753 → Adenosine 5-triphosphate + Pyruvate  (chloroplast)
   Genes: ATBla_1_1G38960 and ATBla_1_3G32200

2. ATP:pyruvate,water phosphotransferase, EC 2.7.9.2
   H2O, water + Adenosine 5-triphosphate + Pyruvate + 0.44804 prot_standard → Adenosine 5-monophosphate + Orthophosphate + Phosphoenolpyruvate + 2 H+, proton  (chloroplast)
   Note: Evidence and GPR from Uniprot or BRENDA

3. Pyr kinase, EC 2.7.1.40
   Adenosine 5-diphosphate + Phosphoenolpyruvate + H+, proton + 0.00471225 prot_G00753 + 0.00459929 prot_G01276 → Adenosine 5-triphosphate + Pyruvate  (chloroplast)
   Genes: ATBla_1_3G32200 and ATBla_1_5G51680

4. ATP:D-fructose-6-phosphate 1-phosphotransferase, EC 2.7.1.11
   Adenosine 5-triphosphate + H+, proton + D-Fructose 6-phosphate + 0.226403 prot_G00558 → Adenosine 5-diphosphate + Fructose 1,6-bisphosphate  (chloroplast)
   Genes: ATBla_1_2G22350

5. ATP:3-phospho-D-glycerate 1-phosphotransferase (reversible), EC 2.7.2.3
   Adenosine 5-diphosphate + 3-Phospho-D-glyceroyl phosphate + 0.00435667 prot_G00392 → Adenosine 5-triphosphate + 3-Phosphoglycerate  (chloroplast)
   Genes: ATBla_1_1G51300

6. ATP:D-fructose-6-phosphate 1-phosphotransferase, EC 2.7.1.11
   Adenosine 5-triphosphate + H+, proton + D-Fructose 6-phosphate + 0.226574 prot_G01224 → Adenosine 5-diphosphate + Fructose 1,6-bisphosphate  (chloroplast)
   Genes: ATBla_1_5G60310

7. ATP:3-phospho-D-glycerate 1-phosphotransferase (reversible), EC 2.7.2.3
   Adenosine 5-diphosphate + 3-Phospho-D-glyceroyl phosphate + 0.00436922 prot_G00926 → Adenosine 5-triphosphate + 3-Phosphoglycerate  (chloroplast)
   Genes: ATBla_1_3G21590

8. ATP:3-phospho-D-glycerate 1-phosphotransferase, EC 2.7.2.3
   Adenosine 5-triphosphate + 3-Phosphoglycerate + 0.135432 prot_G00392 → Adenosine 5-diphosphate + 3-Phospho-D-glyceroyl phosphate  (chloroplast)
   Genes: ATBla_1_1G51300

9. D-glyceraldehyde-3-phosphate:NAD+ oxidoreductase (phosphorylating) (reversible), EC 1.2.1.12, 1.2.1.59
   NADH + H+, proton + 3-Phospho-D-glyceroyl phosphate + 0.140667 prot_G00062 → Orthophosphate + Glyceraldehyde 3-phosphate + NAD+  (chloroplast)
   Genes: ATBla_1_1G25060

10. D-glyceraldehyde-3-phosphate aldose-ketose-isomerase, EC 5.3.1.1
   Glyceraldehyde 3-phosphate + 0.00227338 prot_G00455 → glycerone phosphate  (chloroplast)
   Genes: ATBla_1_2G21180

11. D-glyceraldehyde-3-phosphate aldose-ketose-isomerase (reversible), EC 5.3.1.1
   glycerone phosphate + 0.00709799 prot_G00455 → Glyceraldehyde 3-phosphate  (chloroplast)
   Genes: ATBla_1_2G21180

12. D-glyceraldehyde-3-phosphate:NAD+ oxidoreductase (phosphorylating), EC 1.2.1.12, 1.2.1.59
   Orthophosphate + Glyceraldehyde 3-phosphate + NAD+ + 0.0862292 prot_G00062 → NADH + H+, proton + 3-Phospho-D-glyceroyl phosphate  (chloroplast)
   Genes: ATBla_1_1G25060

13. D-glyceraldehyde-3-phosphate:NAD+ oxidoreductase (phosphorylating) (reversible), EC 1.2.1.12, 1.2.1.59
   NADH + H+, proton + 3-Phospho-D-glyceroyl phosphate + 0.140475 prot_G00017 → Orthophosphate + Glyceraldehyde 3-phosphate + NAD+  (chloroplast)
   Genes: ATBla_1_1G71360

14. D-glyceraldehyde-3-phosphate:NAD+ oxidoreductase (phosphorylating), EC 1.2.1.12, 1.2.1.59
   Orthophosphate + Glyceraldehyde 3-phosphate + NAD+ + 0.0861111 prot_G00017 → NADH + H+, proton + 3-Phospho-D-glyceroyl phosphate  (chloroplast)
   Genes: ATBla_1_1G71360

15. D-fructose-1,6-bisphosphate D-glyceraldehyde-3-phosphate-lyase (glycerone-phosphate-forming) (reversible), EC 4.1.2.13
   4 H+, proton + glycerone phosphate + Glyceraldehyde 3-phosphate + 1.22417 prot_G00516 → Fructose 1,6-bisphosphate  (chloroplast)
   Genes: ATBla_1_2G10120

16. D-Fructose-1,6-bisphosphate 1-phosphohydrolase, EC 3.1.3.11
   H2O, water + Fructose 1,6-bisphosphate + 4.18033 prot_G00899 → Orthophosphate + 2 H+, proton + D-Fructose 6-phosphate  (chloroplast)
   Genes: ATBla_1_3G49660

17. D-fructose-1,6-bisphosphate D-glyceraldehyde-3-phosphate-lyase (glycerone-phosphate-forming) (reversible), EC 4.1.2.13
   4 H+, proton + glycerone phosphate + Glyceraldehyde 3-phosphate + 1.24014 prot_G00467 → Fructose 1,6-bisphosphate  (chloroplast)
   Genes: ATBla_1_2G21350

18. D-fructose-1,6-bisphosphate D-glyceraldehyde-3-phosphate-lyase (glycerone-phosphate-forming), EC 4.1.2.13
   Fructose 1,6-bisphosphate + 0.151835 prot_G00516 → 4 H+, proton + glycerone phosphate + Glyceraldehyde 3-phosphate  (chloroplast)
   Genes: ATBla_1_2G10120

19. D-fructose-1,6-bisphosphate D-glyceraldehyde-3-phosphate-lyase (glycerone-phosphate-forming) (reversible), EC 4.1.2.13
   4 H+, proton + glycerone phosphate + Glyceraldehyde 3-phosphate + 1.24274 prot_G00981 → Fructose 1,6-bisphosphate  (chloroplast)
   Genes: ATBla_1_4G45840

20. D-fructose-1,6-bisphosphate D-glyceraldehyde-3-phosphate-lyase (glycerone-phosphate-forming), EC 4.1.2.13
   Fructose 1,6-bisphosphate + 0.153816 prot_G00467 → 4 H+, proton + glycerone phosphate + Glyceraldehyde 3-phosphate  (chloroplast)
   Genes: ATBla_1_2G21350

21. D-fructose-1,6-bisphosphate D-glyceraldehyde-3-phosphate-lyase (glycerone-phosphate-forming), EC 4.1.2.13
   Fructose 1,6-bisphosphate + 0.154139 prot_G00981 → 4 H+, proton + glycerone phosphate + Glyceraldehyde 3-phosphate  (chloroplast)
   Genes: ATBla_1_4G45840

22. alpha-D-Glucose 6-phosphate ketol-isomerase (reversible), EC 5.3.1.9
   D-Fructose 6-phosphate + 0.0239154 prot_G01139 → alpha-D-Glucose 6-phosphate  (chloroplast)
   Genes: ATBla_1_4G31460

23. alpha-D-Glucose 6-phosphate ketol-isomerase, EC 5.3.1.9
   alpha-D-Glucose 6-phosphate + 0.00466817 prot_G01139 → D-Fructose 6-phosphate  (chloroplast)
   Genes: ATBla_1_4G31460

24. ATP:3-phospho-D-glycerate 1-phosphotransferase, EC 2.7.2.3
   Adenosine 5-triphosphate + 3-Phosphoglycerate + 0.135823 prot_G00926 → Adenosine 5-diphosphate + 3-Phospho-D-glyceroyl phosphate  (chloroplast)
   Genes: ATBla_1_3G21590

25. D-phosphoglycerate 2,3-phosphomutase (reversible), EC 5.4.2.11, 5.4.2.12
   3-Phosphoglycerate + 0.0163716 prot_G00356 → 2-Phosphoglycerate  (chloroplast)
   Genes: ATBla_1_1G30590

26. 2-phospho-D-glycerate hydro-lyase (phosphoenolpyruvate-forming), EC 4.2.1.11
   2-Phosphoglycerate + 0.0517645 prot_G00248 → H2O, water + Phosphoenolpyruvate  (chloroplast)
   Genes: ATBla_1_1G66160

27. 2-phospho-D-glycerate hydro-lyase (phosphoenolpyruvate-forming) (reversible), EC 4.2.1.11
   H2O, water + Phosphoenolpyruvate + 0.349452 prot_G00248 → 2-Phosphoglycerate  (chloroplast)
   Genes: ATBla_1_1G66160

28. D-phosphoglycerate 2,3-phosphomutase, EC 5.4.2.11, 5.4.2.12
   2-Phosphoglycerate + 0.00271155 prot_G00356 → 3-Phosphoglycerate  (chloroplast)
   Genes: ATBla_1_1G30590

29. D-phosphoglycerate 2,3-phosphomutase (reversible), EC 5.4.2.11, 5.4.2.12
   3-Phosphoglycerate + 0.016358 prot_G00200 → 2-Phosphoglycerate  (chloroplast)
   Genes: ATBla_1_1G69920

30. D-phosphoglycerate 2,3-phosphomutase, EC 5.4.2.11, 5.4.2.12
   2-Phosphoglycerate + 0.00270929 prot_G00200 → 3-Phosphoglycerate  (chloroplast)
   Genes: ATBla_1_1G69920

Genes: ATBla_1_1G38960, ATBla_1_3G32200, ATBla_1_5G51680, ATBla_1_1G66160, ATBla_1_2G22350, ATBla_1_5G60310, ATBla_1_3G49660, ATBla_1_2G21180, ATBla_1_1G25060, ATBla_1_1G71360, ATBla_1_2G10120, ATBla_1_2G21350, ATBla_1_4G45840, ATBla_1_1G51300, ATBla_1_3G21590, ATBla_1_1G30590, ATBla_1_1G69920, ATBla_1_4G31460